fluoroacetate and fluorothreonine biosynthesis in an organism or community that the file does not name
Subsystem of MGYG000311145.gff (ParkinsonLab/ChickenGIT_modeling), a genome-scale metabolic model of an organism or community that the file does not name. It holds 11 reactions and 1 gene.

- Phosphate + Adenosine <-> Adenine + Ribose 1-phosphate in the cytosol. Adenosine:phosphate alpha-D-ribosyltransferase (EC 2.4.2.1), encoded by MGYG000311145_25_3943_4599.
- Phosphate + Deoxyadenosine <-> Adenine + deoxyribose-1-phosphate in the cytosol. Deoxyadenosine:orthophosphate ribosyltransferase (EC 2.4.2.1), encoded by MGYG000311145_25_3943_4599.
- Phosphate + Deoxyguanosine <-> Guanine + deoxyribose-1-phosphate in the cytosol. Deoxyguanosine:orthophosphate ribosyltransferase (EC 2.4.2.1), encoded by MGYG000311145_25_3943_4599.
- Phosphate + Guanosine <-> Ribose 1-phosphate + Guanine in the cytosol. guanosine:phosphate alpha-D-ribosyltransferase (EC 2.4.2.1), encoded by MGYG000311145_25_3943_4599.
- Phosphate + Inosine <-> Ribose 1-phosphate + HYXN in the cytosol. inosine:phosphate alpha-D-ribosyltransferase (EC 2.4.2.1), encoded by MGYG000311145_25_3943_4599.
- Phosphate + Deoxyinosine <-> HYXN + deoxyribose-1-phosphate in the cytosol. Deoxyinosine:orthophosphate ribosyltransferase (EC 2.4.2.1), encoded by MGYG000311145_25_3943_4599.
- Phosphate + Deoxyuridine <-> Uracil + deoxyribose-1-phosphate in the cytosol. deoxyuridine:orthophosphate 2-deoxy-D-ribosyltransferase (EC 2.4.2.1), encoded by MGYG000311145_25_3943_4599.
- Phosphate + Nebularine <-> Ribose 1-phosphate + Purine in the cytosol. purine-nucleoside:phosphate ribosyltransferase (EC 2.4.2.1), encoded by MGYG000311145_25_3943_4599.
- Phosphate + N-Ribosylnicotinamide -> H+ + Ribose 1-phosphate + Nicotinamide in the cytosol. N-Ribosylnicotinamide:orthophosphate ribosyltransferase (EC 2.4.2.1), encoded by MGYG000311145_25_3943_4599.
- Phosphate + Nicotinate D-ribonucleoside -> H+ + Ribose 1-phosphate + Niacin in the cytosol. Nicotinate D-ribonucleoside:orthophosphate ribosyltransferase (EC 2.4.2.1), encoded by MGYG000311145_25_3943_4599.
- Phosphate + Xanthosine -> Ribose 1-phosphate + XAN in the cytosol. Xanthosine:orthophosphate ribosyltransferase (EC 2.4.2.1), encoded by MGYG000311145_25_3943_4599.